# Oxidative phosphorylation - Nitrosomonas sp. Is79A3
KEGG pathway nii00190
Organism: Nitrosomonas sp. Is79A3 (Prokaryotes > Bacteria > Betaproteobacteria > Nitrosomonas)
Genes are placed on KEGG's reference pathway by orthology. The organism may not use every step.
Only part of this genome's gene assignments is listed here.
Class: Metabolism > Energy metabolism

Reactions
- Succinate + Quinone => Fumarate + Hydroquinone. Quinone + Succinate <=> Hydroquinone + Fumarate (R02164, EC 1.3.5.1). Catalysed by succinate dehydrogenase flavoprotein subunit: Nit79A3_2533; succinate dehydrogenase iron-sulfur subunit: Nit79A3_0845.
- Ubiquinone + NADH + H+ => Ubiquinol + NAD+. Ubiquinone + NADH + H+ + 4 H+ <=> Ubiquinol + NAD+ + 4 H+ (R11945, EC 7.1.1.2). Catalysed by NADH-quinone oxidoreductase subunit A: Nit79A3_2933; NADH-quinone oxidoreductase subunit B: Nit79A3_2932; NADH-quinone oxidoreductase subunit C: Nit79A3_2931; NADH-quinone oxidoreductase subunit D: Nit79A3_2930; NADH-quinone oxidoreductase subunit E: Nit79A3_2929; NADH-quinone oxidoreductase subunit F: Nit79A3_2928; NADH-quinone oxidoreductase subunit G: Nit79A3_2927; NADH-quinone oxidoreductase subunit H: Nit79A3_2926; NADH-quinone oxidoreductase subunit I: Nit79A3_2925; NADH-quinone oxidoreductase subunit J: Nit79A3_2924; NADH-quinone oxidoreductase subunit K: Nit79A3_2923; NADH-quinone oxidoreductase subunit L: Nit79A3_2922; NADH-quinone oxidoreductase subunit M: Nit79A3_1610, Nit79A3_1611, Nit79A3_1614, Nit79A3_2921; NADH-quinone oxidoreductase subunit N: Nit79A3_2920.

Other genes on the map
- Nit79A3_3117: ubiquinol-cytochrome c reductase, iron-sulfur subunit [K00411; EC 7.1.1.8]
- Nit79A3_3116: Cytochrome b/b6 domain-containing protein [K00412]
- Nit79A3_3115: cytochrome c1 [K00413]
- Nit79A3_2996: Polyphosphate kinase [K00937; EC 2.7.4.1]
- Nit79A3_1128: Inorganic pyrophosphatase [K01507; EC 3.6.1.1]
- Nit79A3_1859: plasma-membrane proton-efflux P-type ATPase [K01535; EC 7.1.2.1]
- Nit79A3_2670: plasma-membrane proton-efflux P-type ATPase [K01535; EC 7.1.2.1]
- Nit79A3_0044: ATP synthase subunit b [K02109]
- Nit79A3_0045: ATP synthase subunit alpha [K02111; EC 7.1.2.2, 7.2.2.1]
- Nit79A3_0371: ATP synthase subunit alpha [K02111; EC 7.1.2.2, 7.2.2.1]
- Nit79A3_0038: ATP synthase subunit beta [K02112; EC 7.1.2.2, 7.2.2.1]
- Nit79A3_0373: ATP synthase subunit beta [K02112; EC 7.1.2.2, 7.2.2.1]
- Nit79A3_0374: ATP synthase epsilon chain [K02114]
- Nit79A3_0372: ATP synthase gamma chain [K02115]
- Nit79A3_0392: Protoheme IX farnesyltransferase [K02257; EC 2.5.1.141]
- Nit79A3_0387: cytochrome c oxidase assembly protein CtaG/Cox11 [K02258]
- Nit79A3_2374: Heme A synthase [K02259; EC 1.17.99.9]
- Nit79A3_0385: cytochrome c oxidase, subunit I [K02274; EC 7.1.1.9]
- Nit79A3_0384: cytochrome c oxidase, subunit II [K02275; EC 7.1.1.9]
- Nit79A3_0389: cytochrome c oxidase subunit III [K02276; EC 7.1.1.9]
- Nit79A3_2331: FAD-dependent pyridine nucleotide-disulfide oxidoreductase [K03885; EC 1.6.5.9]
- Nit79A3_2244: cytochrome c class I [K08738]

Modules complete in this genome
- NADH:quinone oxidoreductase, prokaryotes (M00144)
- Succinate dehydrogenase, prokaryotes (M00149)
- Cytochrome bc1 complex respiratory unit (M00151)
- Cytochrome c oxidase, prokaryotes (M00155)
- F-type ATPase, prokaryotes and chloroplasts (M00157)
